Pathway: Biosynthesis of amino acids - Azoarcus olearius BH72
KEGG pathway azo01230
Organism: Azoarcus olearius BH72 (Prokaryotes > Bacteria > Betaproteobacteria > Azoarcus)
Genes are placed on KEGG's reference pathway by orthology. The organism may not use every step.
Class: Pathway map

[Valine/isoleucine biosynthesis, pyruvate => valine / 2-oxobutanoate => isoleucine (module M00019, complete in this genome)]
Step 1: Pyruvate => (S)-2-Acetolactate. (S)-2-Acetolactate + CO2 <=> 2 Pyruvate (R00226, EC 2.2.1.6). Catalysed by acetolactate synthase I/II/III large subunit: ilvB (azo1034), alsS (azo2474), ilvI (azo3154); acetolactate synthase I/III small subunit: ilvN (azo1035), ilvH (azo3155).
Step 2: (S)-2-Acetolactate <=> 3-Hydroxy-3-methyl-2-oxobutanoic acid (R05071, EC 1.1.1.86). Catalysed by ketol-acid reductoisomerase: ilvC (azo3156).
Step 3: 3-Hydroxy-3-methyl-2-oxobutanoic acid => (R)-2,3-Dihydroxy-3-methylbutanoate. (R)-2,3-Dihydroxy-3-methylbutanoate + NADP+ <=> 3-Hydroxy-3-methyl-2-oxobutanoic acid + NADPH + H+ (R04440, EC 1.1.1.86). Catalysed by ketol-acid reductoisomerase: ilvC.
Alternative to steps 2-3: (S)-2-Acetolactate => (R)-2,3-Dihydroxy-3-methylbutanoate. (R)-2,3-Dihydroxy-3-methylbutanoate + NADP+ <=> (S)-2-Acetolactate + NADPH + H+ (R04439, EC 1.1.1.86). Catalysed by ketol-acid reductoisomerase: ilvC.
Step 4: (R)-2,3-Dihydroxy-3-methylbutanoate => 3-Methyl-2-oxobutanoic acid. (R)-2,3-Dihydroxy-3-methylbutanoate <=> 3-Methyl-2-oxobutanoic acid + H2O (R04441, EC 4.2.1.9). Catalysed by dihydroxy-acid dehydratase: ilvD (azo0632).
Step 5: 3-Methyl-2-oxobutanoic acid <=> L-Valine. L-Valine + 2-Oxoglutarate <=> 3-Methyl-2-oxobutanoic acid + L-Glutamate (R01214, EC 2.6.1.42). Catalysed by branched-chain amino acid aminotransferase: ilvE1 (azo0133), ilvE2 (azo2775).
Step 6: New starting compound: 2-Oxobutanoate => (S)-2-Aceto-2-hydroxybutanoate. Pyruvate + 2-Oxobutanoate <=> (S)-2-Aceto-2-hydroxybutanoate + CO2 (R08648, EC 2.2.1.6). Catalysed by acetolactate synthase I/II/III large subunit: ilvB, alsS, ilvI; acetolactate synthase I/III small subunit: ilvN, ilvH.
Step 7: (S)-2-Aceto-2-hydroxybutanoate <=> (R)-3-Hydroxy-3-methyl-2-oxopentanoate (R05069, EC 1.1.1.86). Catalysed by ketol-acid reductoisomerase: ilvC.
Step 8: (R)-3-Hydroxy-3-methyl-2-oxopentanoate => (R)-2,3-Dihydroxy-3-methylpentanoate. (R)-2,3-Dihydroxy-3-methylpentanoate + NADP+ <=> (R)-3-Hydroxy-3-methyl-2-oxopentanoate + NADPH + H+ (R05068, EC 1.1.1.86). Catalysed by ketol-acid reductoisomerase: ilvC.
Step 9: (R)-2,3-Dihydroxy-3-methylpentanoate => (S)-3-Methyl-2-oxopentanoic acid. (R)-2,3-Dihydroxy-3-methylpentanoate <=> (S)-3-Methyl-2-oxopentanoic acid + H2O (R05070, EC 4.2.1.9). Catalysed by dihydroxy-acid dehydratase: ilvD.
Step 10: (S)-3-Methyl-2-oxopentanoic acid <=> L-Isoleucine. L-Isoleucine + 2-Oxoglutarate <=> (S)-3-Methyl-2-oxopentanoic acid + L-Glutamate (R02199, EC 2.6.1.42). Catalysed by branched-chain amino acid aminotransferase: ilvE1, ilvE2.

[Lysine biosynthesis, succinyl-DAP pathway, aspartate => lysine (module M00016, complete in this genome)]
Step 1: L-Aspartate => 4-Phospho-L-aspartate. ATP + L-Aspartate <=> ADP + 4-Phospho-L-aspartate (R00480, EC 2.7.2.4). Catalysed by aspartate kinase: lysC (azo3115).
Step 2: 4-Phospho-L-aspartate => L-Aspartate 4-semialdehyde. L-Aspartate 4-semialdehyde + Orthophosphate + NADP+ <=> 4-Phospho-L-aspartate + NADPH + H+ (R02291, EC 1.2.1.11). Catalysed by aspartate-semialdehyde dehydrogenase: asd (azo1042).
Step 3: L-Aspartate 4-semialdehyde => (2S,4S)-4-Hydroxy-2,3,4,5-tetrahydrodipicolinate. L-Aspartate 4-semialdehyde + Pyruvate <=> (2S,4S)-4-Hydroxy-2,3,4,5-tetrahydrodipicolinate + H2O (R10147, EC 4.3.3.7). Catalysed by 4-hydroxy-tetrahydrodipicolinate synthase: dapA (azo1096).
Step 4: (2S,4S)-4-Hydroxy-2,3,4,5-tetrahydrodipicolinate => 2,3,4,5-Tetrahydrodipicolinate. 2,3,4,5-Tetrahydrodipicolinate + NAD+ + H2O <=> (2S,4S)-4-Hydroxy-2,3,4,5-tetrahydrodipicolinate + NADH + H+ (R04198, EC 1.17.1.8). Catalysed by 4-hydroxy-tetrahydrodipicolinate reductase: dapB (azo2576). Alternatively: 2,3,4,5-Tetrahydrodipicolinate + NADP+ + H2O <=> (2S,4S)-4-Hydroxy-2,3,4,5-tetrahydrodipicolinate + NADPH + H+ (R04199, EC 1.17.1.8). Catalysed by 4-hydroxy-tetrahydrodipicolinate reductase: dapB.
Step 5: 2,3,4,5-Tetrahydrodipicolinate => N-Succinyl-2-L-amino-6-oxoheptanedioate. Succinyl-CoA + 2,3,4,5-Tetrahydrodipicolinate + H2O <=> CoA + N-Succinyl-2-L-amino-6-oxoheptanedioate (R04365, EC 2.3.1.117). Catalysed by 2,3,4,5-tetrahydropyridine-2,6-dicarboxylate N-succinyltransferase: dapD (azo2005).
Step 6: N-Succinyl-2-L-amino-6-oxoheptanedioate => N-Succinyl-LL-2,6-diaminoheptanedioate. N-Succinyl-LL-2,6-diaminoheptanedioate + 2-Oxoglutarate <=> N-Succinyl-2-L-amino-6-oxoheptanedioate + L-Glutamate (R04475, EC 2.6.1.17). Catalysed by acetylornithine/N-succinyldiaminopimelate aminotransferase: argM (azo1195), argD (azo2188); N-succinyldiaminopimelate aminotransferase: dapC (azo2004).
Step 7: N-Succinyl-LL-2,6-diaminoheptanedioate => LL-2,6-Diaminoheptanedioate. N-Succinyl-LL-2,6-diaminoheptanedioate + H2O <=> Succinate + LL-2,6-Diaminoheptanedioate (R02734, EC 3.5.1.18). Catalysed by succinyl-diaminopimelate desuccinylase: dapE (azo2007).
Step 8: LL-2,6-Diaminoheptanedioate <=> meso-2,6-Diaminoheptanedioate (R02735, EC 5.1.1.7). Catalysed by diaminopimelate epimerase: dapF (azo0594).
Step 9: meso-2,6-Diaminoheptanedioate => L-Lysine. meso-2,6-Diaminoheptanedioate <=> L-Lysine + CO2 (R00451, EC 4.1.1.20). Catalysed by diaminopimelate decarboxylase: lysA1 (azo3248), lysA2 (azo3654).

[Histidine biosynthesis, PRPP => histidine (module M00026, complete in this genome)]
Step 1: 5-Phospho-alpha-D-ribose 1-diphosphate => 1-(5-Phospho-D-ribosyl)-ATP. 1-(5-Phospho-D-ribosyl)-ATP + Diphosphate <=> ATP + 5-Phospho-alpha-D-ribose 1-diphosphate (R01071, EC 2.4.2.17). Catalysed by ATP phosphoribosyltransferase: hisG (azo0817); ATP phosphoribosyltransferase regulatory subunit: hisZ (azo0937).
Step 2: 1-(5-Phospho-D-ribosyl)-ATP => Phosphoribosyl-AMP. 1-(5-Phospho-D-ribosyl)-ATP + H2O <=> Phosphoribosyl-AMP + Diphosphate (R04035, EC 3.6.1.31). Catalysed by phosphoribosyl-ATP pyrophosphohydrolase: hisE (azo3342).
Step 3: Phosphoribosyl-AMP => 5-(5-Phospho-D-ribosylaminoformimino)-1-(5-phosphoribosyl)-imidazole-4-carboxamide. Phosphoribosyl-AMP + H2O <=> 5-(5-Phospho-D-ribosylaminoformimino)-1-(5-phosphoribosyl)-imidazole-4-carboxamide (R04037, EC 3.5.4.19). Catalysed by phosphoribosyl-AMP cyclohydrolase: hisI (azo3343).
Step 4: 5-(5-Phospho-D-ribosylaminoformimino)-1-(5-phosphoribosyl)-imidazole-4-carboxamide <=> N-(5'-Phospho-D-1'-ribulosylformimino)-5-amino-1-(5''-phospho-D-ribosyl)-4-imidazolecarboxamide (R04640, EC 5.3.1.16). Catalysed by phosphoribosylformimino-5-aminoimidazole carboxamide ribotide isomerase: hisA (azo3345).
Step 5: N-(5'-Phospho-D-1'-ribulosylformimino)-5-amino-1-(5''-phospho-D-ribosyl)-4-imidazolecarboxamide => D-erythro-1-(Imidazol-4-yl)glycerol 3-phosphate. N-(5'-Phospho-D-1'-ribulosylformimino)-5-amino-1-(5''-phospho-D-ribosyl)-4-imidazolecarboxamide + L-Glutamine <=> D-erythro-1-(Imidazol-4-yl)glycerol 3-phosphate + 1-(5'-Phosphoribosyl)-5-amino-4-imidazolecarboxamide + L-Glutamate (R04558, EC 4.3.2.10). Catalysed by imidazole glycerol-phosphate synthase subunit HisF: hisF (azo3344); imidazole glycerol-phosphate synthase subunit HisH: hisH (azo3346).
Step 6: D-erythro-1-(Imidazol-4-yl)glycerol 3-phosphate => 3-(Imidazol-4-yl)-2-oxopropyl phosphate. D-erythro-1-(Imidazol-4-yl)glycerol 3-phosphate <=> 3-(Imidazol-4-yl)-2-oxopropyl phosphate + H2O (R03457, EC 4.2.1.19). Catalysed by imidazoleglycerol-phosphate dehydratase: hisB (azo3347).
Step 7: 3-(Imidazol-4-yl)-2-oxopropyl phosphate => L-Histidinol phosphate. L-Histidinol phosphate + 2-Oxoglutarate <=> 3-(Imidazol-4-yl)-2-oxopropyl phosphate + L-Glutamate (R03243, EC 2.6.1.9). Catalysed by histidinol-phosphate aminotransferase: hisC1 (azo1069), hisC2 (azo3348).
Step 8: L-Histidinol phosphate => L-Histidinol. L-Histidinol phosphate + H2O <=> L-Histidinol + Orthophosphate (R03013, EC 3.1.3.15). Catalysed by histidinol-phosphatase: imp (azo3824); histidinol-phosphatase: azo3139.
Step 9: L-Histidinol => L-Histidinal. L-Histidinol + NAD+ <=> L-Histidinal + NADH + H+ (R03012, EC 1.1.1.23). Catalysed by histidinol dehydrogenase: hisD (azo0818).
Step 10: L-Histidinal => L-Histidine. L-Histidinal + H2O + NAD+ <=> L-Histidine + NADH + H+ (R01163, EC 1.1.1.23). Catalysed by histidinol dehydrogenase: hisD.

[Shikimate pathway, phosphoenolpyruvate + erythrose-4P => chorismate (module M00022, complete in this genome)]
Step 1: Phosphoenolpyruvate + D-Erythrose 4-phosphate => 2-Dehydro-3-deoxy-D-arabino-heptonate 7-phosphate. Phosphoenolpyruvate + D-Erythrose 4-phosphate + H2O <=> 2-Dehydro-3-deoxy-D-arabino-heptonate 7-phosphate + Orthophosphate (R01826, EC 2.5.1.54). Catalysed by 3-deoxy-7-phosphoheptulonate synthase: aroF (azo1669), aroG (azo2788).
Step 2: 2-Dehydro-3-deoxy-D-arabino-heptonate 7-phosphate => 3-Dehydroquinate. 2-Dehydro-3-deoxy-D-arabino-heptonate 7-phosphate <=> 3-Dehydroquinate + Orthophosphate (R03083, EC 4.2.3.4). Catalysed by 3-dehydroquinate synthase: aroB (azo3644).
Step 3: 3-Dehydroquinate => 3-Dehydroshikimate. 3-Dehydroquinate <=> 3-Dehydroshikimate + H2O (R03084, EC 4.2.1.10). Catalysed by 3-dehydroquinate dehydratase II: aroQ (azo0865).
Step 4: 3-Dehydroshikimate => Shikimate. Shikimate + NADP+ <=> 3-Dehydroshikimate + NADPH + H+ (R02413, EC 1.1.1.25). Catalysed by shikimate dehydrogenase: aroE (azo0707).
Step 5: Shikimate => Shikimate 3-phosphate. ATP + Shikimate <=> ADP + Shikimate 3-phosphate (R02412, EC 2.7.1.71). Catalysed by shikimate kinase: aroK (azo3645).
Step 6: Shikimate 3-phosphate => 5-O-(1-Carboxyvinyl)-3-phosphoshikimate. Phosphoenolpyruvate + Shikimate 3-phosphate <=> Orthophosphate + 5-O-(1-Carboxyvinyl)-3-phosphoshikimate (R03460, EC 2.5.1.19). Catalysed by 3-phosphoshikimate 1-carboxyvinyltransferase: aroA (azo1071).
Step 7: 5-O-(1-Carboxyvinyl)-3-phosphoshikimate => Chorismate. 5-O-(1-Carboxyvinyl)-3-phosphoshikimate <=> Chorismate + Orthophosphate (R01714, EC 4.2.3.5). Catalysed by chorismate synthase: aroC (azo1036).

[Tryptophan biosynthesis, chorismate => tryptophan (module M00023, complete in this genome)]
Step 1: Chorismate => Anthranilate. Chorismate + Ammonia <=> Anthranilate + Pyruvate + H2O (R00985, EC 4.1.3.27). Catalysed by anthranilate synthase component I: trpE (azo3325); anthranilate synthase component II: trpG (azo3324). Alternatively: Chorismate + L-Glutamine <=> Anthranilate + Pyruvate + L-Glutamate (R00986, EC 4.1.3.27). Catalysed by anthranilate synthase component I: trpE; anthranilate synthase component II: trpG.
Step 2: Anthranilate => N-(5-Phospho-D-ribosyl)anthranilate. N-(5-Phospho-D-ribosyl)anthranilate + Diphosphate <=> Anthranilate + 5-Phospho-alpha-D-ribose 1-diphosphate (R01073, EC 2.4.2.18). Catalysed by anthranilate phosphoribosyltransferase: trpD (azo3323).
Step 3: N-(5-Phospho-D-ribosyl)anthranilate <=> 1-(2-Carboxyphenylamino)-1-deoxy-D-ribulose 5-phosphate (R03509, EC 5.3.1.24). Catalysed by phosphoribosylanthranilate isomerase: trpF (azo1046).
Step 4: 1-(2-Carboxyphenylamino)-1-deoxy-D-ribulose 5-phosphate => Indoleglycerol phosphate. 1-(2-Carboxyphenylamino)-1-deoxy-D-ribulose 5-phosphate <=> Indoleglycerol phosphate + CO2 + H2O (R03508, EC 4.1.1.48). Catalysed by indole-3-glycerol phosphate synthase: trpC (azo3322).
Step 5: Indoleglycerol phosphate => L-Tryptophan. L-Serine + Indoleglycerol phosphate <=> L-Tryptophan + D-Glyceraldehyde 3-phosphate + H2O (R02722, EC 4.2.1.20). Catalysed by tryptophan synthase alpha chain: trpA (azo1048); tryptophan synthase beta chain: trpB (azo1047).

[Glycolysis, core module involving three-carbon compounds (module M00002, complete in this genome)]
Step 1: Glycerone phosphate <=> D-Glyceraldehyde 3-phosphate. D-Glyceraldehyde 3-phosphate <=> Glycerone phosphate (R01015, EC 5.3.1.1). Catalysed by triosephosphate isomerase (TIM): tim (azo1394).
Step 2: D-Glyceraldehyde 3-phosphate <=> 3-Phospho-D-glyceroyl phosphate. D-Glyceraldehyde 3-phosphate + Orthophosphate + NAD+ <=> 3-Phospho-D-glyceroyl phosphate + NADH + H+ (R01061, EC 1.2.1.12). Catalysed by glyceraldehyde 3-phosphate dehydrogenase (phosphorylating): gapA (azo2837).
Step 3: 3-Phospho-D-glyceroyl phosphate <=> 3-Phospho-D-glycerate. ATP + 3-Phospho-D-glycerate <=> ADP + 3-Phospho-D-glyceroyl phosphate (R01512, EC 2.7.2.3). Catalysed by phosphoglycerate kinase: pgk (azo2839).
Step 4: 3-Phospho-D-glycerate <=> 2-Phospho-D-glycerate. 2-Phospho-D-glycerate <=> 3-Phospho-D-glycerate (R01518, EC 5.4.2.11). Catalysed by 2,3-bisphosphoglycerate-dependent phosphoglycerate mutase: gpmA (azo2808); 2,3-bisphosphoglycerate-dependent phosphoglycerate mutase: gpmB (azo2798).
Step 5: 2-Phospho-D-glycerate <=> Phosphoenolpyruvate. 2-Phospho-D-glycerate <=> Phosphoenolpyruvate + H2O (R00658, EC 4.2.1.11). Catalysed by enolase 1/2/3: eno (azo2144).
Step 6: Phosphoenolpyruvate => Pyruvate. ATP + Pyruvate <=> ADP + Phosphoenolpyruvate (R00200, EC 2.7.1.40). Catalysed by pyruvate kinase: pykA (azo2842).

[Threonine biosynthesis, aspartate => homoserine => threonine (module M00018, complete in this genome)]
Step 1: L-Aspartate => 4-Phospho-L-aspartate. Reaction R00480 (lysC), as in step 1 of module M00016.
Step 2: 4-Phospho-L-aspartate => L-Aspartate 4-semialdehyde. Reaction R02291 (asd), as in step 2 of module M00016.
Step 3: L-Aspartate 4-semialdehyde => L-Homoserine. L-Homoserine + NAD+ <=> L-Aspartate 4-semialdehyde + NADH + H+ (R01773, EC 1.1.1.3). Catalysed by homoserine dehydrogenase: hom (azo2081). Alternatively: L-Homoserine + NADP+ <=> L-Aspartate 4-semialdehyde + NADPH + H+ (R01775, EC 1.1.1.3). Catalysed by homoserine dehydrogenase: hom.
Step 4: L-Homoserine => O-Phospho-L-homoserine. ATP + L-Homoserine <=> ADP + O-Phospho-L-homoserine (R01771, EC 2.7.1.39). Catalysed by phosphoserine / homoserine phosphotransferase: thrH (azo3743); homoserine kinase type II: thrB (azo3604).
Step 5: O-Phospho-L-homoserine => L-Threonine. O-Phospho-L-homoserine + H2O <=> L-Threonine + Orthophosphate (R01466, EC 4.2.3.1). Catalysed by threonine synthase: thrC (azo2080).

[Ornithine biosynthesis, glutamate => ornithine (module M00028, complete in this genome)]
Step 1: L-Glutamate => N-Acetyl-L-glutamate. Acetyl-CoA + L-Glutamate <=> CoA + N-Acetyl-L-glutamate (R00259, EC 2.3.1.1). Catalysed by glutamate N-acetyltransferase / amino-acid N-acetyltransferase: argJ (azo0895); amino-acid N-acetyltransferase: argA (azo2830).
Step 2: N-Acetyl-L-glutamate => N-Acetyl-L-glutamate 5-phosphate. ATP + N-Acetyl-L-glutamate <=> ADP + N-Acetyl-L-glutamate 5-phosphate (R02649, EC 2.7.2.8). Catalysed by acetylglutamate kinase: argB (azo3244).
Step 3: N-Acetyl-L-glutamate 5-phosphate => N-Acetyl-L-glutamate 5-semialdehyde. N-Acetyl-L-glutamate 5-semialdehyde + Orthophosphate + NADP+ <=> N-Acetyl-L-glutamate 5-phosphate + NADPH + H+ (R03443, EC 1.2.1.38). Catalysed by N-acetyl-gamma-glutamyl-phosphate reductase: argC (azo3916).
Step 4: N-Acetyl-L-glutamate 5-semialdehyde => N-Acetylornithine. N-Acetylornithine + 2-Oxoglutarate <=> N-Acetyl-L-glutamate 5-semialdehyde + L-Glutamate (R02283, EC 2.6.1.11). Catalysed by acetylornithine/N-succinyldiaminopimelate aminotransferase: argM, argD.
Step 5: N-Acetylornithine => L-Ornithine. N-Acetylornithine + L-Glutamate <=> L-Ornithine + N-Acetyl-L-glutamate (R02282, EC 2.3.1.35). Catalysed by glutamate N-acetyltransferase / amino-acid N-acetyltransferase: argJ.

[Pentose phosphate pathway, non-oxidative phase, fructose-6P => ribose-5P (module M00007, complete in this genome)]
Step 1: D-Fructose 6-phosphate + D-Glyceraldehyde 3-phosphate <=> D-Erythrose 4-phosphate + D-Xylulose 5-phosphate (R01067, EC 2.2.1.1). Catalysed by transketolase: tkt (azo2836).
Step 2: D-Erythrose 4-phosphate + D-Fructose 6-phosphate <=> Sedoheptulose 7-phosphate + D-Glyceraldehyde 3-phosphate. Sedoheptulose 7-phosphate + D-Glyceraldehyde 3-phosphate <=> D-Erythrose 4-phosphate + D-Fructose 6-phosphate (R08575, EC 2.2.1.2). Catalysed by transaldolase: tal (azo1464).
Step 3: Sedoheptulose 7-phosphate + D-Glyceraldehyde 3-phosphate <=> D-Ribose 5-phosphate + D-Xylulose 5-phosphate (R01641, EC 2.2.1.1). Catalysed by transketolase: tkt.
Step 4: D-Xylulose 5-phosphate <=> D-Ribulose 5-phosphate. D-Ribulose 5-phosphate <=> D-Xylulose 5-phosphate (R01529, EC 5.1.3.1). Catalysed by ribulose-phosphate 3-epimerase: rpe (azo3327).
Step 5: D-Ribulose 5-phosphate <=> D-Ribose 5-phosphate. D-Ribose 5-phosphate <=> D-Ribulose 5-phosphate (R01056, EC 5.3.1.6). Catalysed by ribose 5-phosphate isomerase A: rpiA (azo2826).

[Serine biosynthesis, glycerate-3P => serine (module M00020, complete in this genome)]
Step 1: 3-Phospho-D-glycerate <=> 3-Phosphonooxypyruvate. 3-Phospho-D-glycerate + NAD+ <=> 3-Phosphonooxypyruvate + NADH + H+ (R01513, EC 1.1.1.95). Catalysed by D-3-phosphoglycerate dehydrogenase / 2-oxoglutarate reductase: serA (azo3099).
Step 2: 3-Phosphonooxypyruvate <=> O-Phospho-L-serine. O-Phospho-L-serine + 2-Oxoglutarate <=> 3-Phosphonooxypyruvate + L-Glutamate (R04173, EC 2.6.1.52). Catalysed by phosphoserine aminotransferase: serC (azo1067).
Step 3: O-Phospho-L-serine => L-Serine. O-Phospho-L-serine + H2O <=> L-Serine + Orthophosphate (R00582, EC 3.1.3.3). Catalysed by phosphoserine phosphatase: serB (azo1668); phosphoserine / homoserine phosphotransferase: thrH.

[Phenylalanine biosynthesis, chorismate => phenylpyruvate => phenylalanine (module M00024, complete in this genome)]
Step 1: Chorismate <=> Prephenate (R01715, EC 5.4.99.5). Catalysed by chorismate mutase / prephenate dehydratase: pheA (azo1068).
Step 2: Prephenate => Phenylpyruvate. Prephenate <=> Phenylpyruvate + H2O + CO2 (R01373, EC 4.2.1.51). Catalysed by chorismate mutase / prephenate dehydratase: pheA.
Step 3: Phenylpyruvate => L-Phenylalanine. L-Phenylalanine + 2-Oxoglutarate <=> Phenylpyruvate + L-Glutamate (R00694, EC 2.6.1.57, 2.6.1.9). Catalysed by histidinol-phosphate aminotransferase: hisC1, hisC2; aromatic-amino-acid transaminase: tyrB (azo1610).

[Tyrosine biosynthesis, chorismate => HPP => tyrosine (module M00025, complete in this genome)]
Step 1: Chorismate => Prephenate. Reaction R01715 (pheA), as in step 1 of module M00024.
Step 2: Prephenate => 3-(4-Hydroxyphenyl)pyruvate. Prephenate + NAD+ <=> 3-(4-Hydroxyphenyl)pyruvate + CO2 + NADH + H+ (R01728, EC 1.3.1.12). Catalysed by prephenate dehydrogenase: tyrA (azo1070).
Step 3: 3-(4-Hydroxyphenyl)pyruvate => L-Tyrosine. L-Tyrosine + 2-Oxoglutarate <=> 3-(4-Hydroxyphenyl)pyruvate + L-Glutamate (R00734, EC 2.6.1.57, 2.6.1.9). Catalysed by histidinol-phosphate aminotransferase: hisC1, hisC2; aromatic-amino-acid transaminase: tyrB.

[Citrate cycle, first carbon oxidation, oxaloacetate => 2-oxoglutarate (module M00010, complete in this genome)]
Step 1: Oxaloacetate + Acetyl-CoA => Citrate. Citrate + CoA <=> Acetyl-CoA + H2O + Oxaloacetate (R00351, EC 2.3.3.1). Catalysed by citrate synthase: gltA (azo1554).
Step 2: Citrate => Isocitrate. Citrate <=> cis-Aconitate + H2O (R01325, EC 4.2.1.3). Catalysed by aconitate hydratase 2 / 2-methylisocitrate dehydratase: acnB (azo1534); aconitate hydratase A / 2-methylisocitrate dehydratase: acnA (azo1533). Then: Isocitrate <=> cis-Aconitate + H2O (R01900, EC 4.2.1.3). Catalysed by aconitate hydratase 2 / 2-methylisocitrate dehydratase: acnB; aconitate hydratase A / 2-methylisocitrate dehydratase: acnA. Alternatively: Citrate <=> Isocitrate (R01324, EC 4.2.1.3). Catalysed by aconitate hydratase 2 / 2-methylisocitrate dehydratase: acnB; aconitate hydratase A / 2-methylisocitrate dehydratase: acnA.
Step 3: Isocitrate => 2-Oxoglutarate. Isocitrate + NADP+ <=> Oxalosuccinate + NADPH + H+ (R01899, EC 1.1.1.42). Catalysed by isocitrate dehydrogenase: icd2 (azo1146), icd1 (azo1147). Then: Oxalosuccinate <=> 2-Oxoglutarate + CO2 (R00268, EC 1.1.1.42). Catalysed by isocitrate dehydrogenase: icd2, icd1. Alternatively: Isocitrate + NADP+ <=> 2-Oxoglutarate + CO2 + NADPH + H+ (R00267, EC 1.1.1.42). Catalysed by isocitrate dehydrogenase: icd2, icd1.

[Proline biosynthesis, glutamate => proline (module M00015, complete in this genome)]
Step 1: L-Glutamate => L-Glutamyl 5-phosphate. ATP + L-Glutamate <=> ADP + L-Glutamyl 5-phosphate (R00239, EC 2.7.2.11). Catalysed by glutamate 5-kinase: proB (azo3170).
Step 2: L-Glutamyl 5-phosphate => L-Glutamate 5-semialdehyde. L-Glutamate 5-semialdehyde + Orthophosphate + NADP+ <=> L-Glutamyl 5-phosphate + NADPH + H+ (R03313, EC 1.2.1.41). Catalysed by glutamate-5-semialdehyde dehydrogenase: proA (azo3218).
Step 3: L-Glutamate 5-semialdehyde => (S)-1-Pyrroline-5-carboxylate. L-Glutamate 5-semialdehyde <=> (S)-1-Pyrroline-5-carboxylate + H2O (R03314). Non-enzymatic.
Step 4: (S)-1-Pyrroline-5-carboxylate => L-Proline. L-Proline + NADP+ <=> (S)-1-Pyrroline-5-carboxylate + NADPH + H+ (R01251, EC 1.5.1.2). Catalysed by pyrroline-5-carboxylate reductase: proC (azo3466).

[Arginine biosynthesis, ornithine => arginine (module M00844, complete in this genome)]
Step 1: Carbamoyl phosphate + L-Ornithine => L-Citrulline. Carbamoyl phosphate + L-Ornithine <=> Orthophosphate + L-Citrulline (R01398, EC 2.1.3.3). Catalysed by ornithine carbamoyltransferase: argF (azo2187).
Step 2: L-Citrulline + L-Aspartate => N-(L-Arginino)succinate. ATP + L-Citrulline + L-Aspartate <=> AMP + Diphosphate + N-(L-Arginino)succinate (R01954, EC 6.3.4.5). Catalysed by argininosuccinate synthase: argG (azo2186).
Step 3: N-(L-Arginino)succinate => L-Arginine + Fumarate. N-(L-Arginino)succinate <=> Fumarate + L-Arginine (R01086, EC 4.3.2.1). Catalysed by argininosuccinate lyase: argH (azo0989).

[Cysteine biosynthesis, serine => cysteine (module M00021, complete in this genome)]
Step 1: L-Serine => O-Acetyl-L-serine. L-Serine + Acetyl-CoA <=> O-Acetyl-L-serine + CoA (R00586, EC 2.3.1.30). Catalysed by serine O-acetyltransferase: srpH (azo0366), nifP (azo0550), cysE (azo2019).
Step 2: O-Acetyl-L-serine + Hydrogen sulfide => L-Cysteine. O-Acetyl-L-serine + Hydrogen sulfide <=> L-Cysteine + Acetate (R00897, EC 2.5.1.47). Catalysed by cysteine synthase: cysK (azo2399).

[Methionine biosynthesis, aspartate => homoserine => methionine (module M00017, partly present)]
Step 1: L-Aspartate => 4-Phospho-L-aspartate. Reaction R00480 (lysC), as in step 1 of module M00016.
Step 2: 4-Phospho-L-aspartate => L-Aspartate 4-semialdehyde. Reaction R02291 (asd), as in step 2 of module M00016.
Step 3: L-Aspartate 4-semialdehyde => L-Homoserine. Reaction R01773 (hom), as in step 3 of module M00018. Alternatively: Reaction R01775 (hom), as in step 3 of module M00018.
Step 4: L-Homoserine => O-Succinyl-L-homoserine. Succinyl-CoA + L-Homoserine <=> CoA + O-Succinyl-L-homoserine (R01777, EC 2.3.1.46). Catalysed by homoserine O-acetyltransferase/O-succinyltransferase: metX (azo3971).
Step 5: O-Succinyl-L-homoserine => L-Cystathionine. Reaction R03260. No gene is listed for this step.
Step 6: From the product of step 3: L-Homoserine => O-Phospho-L-homoserine. Reaction R01771 (thrH, thrB), as in step 4 of module M00018.
Step 7: O-Phospho-L-homoserine => L-Cystathionine. Reaction R13363. No gene is listed for this step.
Step 8: L-Cystathionine => L-Homocysteine. L-Cystathionine + H2O <=> L-Homocysteine + Ammonia + Pyruvate (R01286, EC 4.4.1.13). Catalysed by cysteine-S-conjugate beta-lyase: azo3380.
Step 9: L-Homocysteine => L-Methionine. 5-Methyltetrahydrofolate + L-Homocysteine <=> Tetrahydrofolate + L-Methionine (R00946, EC 2.1.1.13). Catalysed by 5-methyltetrahydrofolate--homocysteine methyltransferase: metH (azo3726).

[Isoleucine biosynthesis, pyruvate => 2-oxobutanoate (module M00535, partly present)]
Step 1: Pyruvate => (R)-2-Methylmalate. Reaction R07399. No gene is listed for this step.
Step 2: (R)-2-Methylmalate => 2-Methylmaleate. (R)-2-Methylmalate <=> 2-Methylmaleate + H2O (R03896, EC 4.2.1.35). Catalysed by 3-isopropylmalate/(R)-2-methylmalate dehydratase large subunit: leuC (azo1039); 3-isopropylmalate/(R)-2-methylmalate dehydratase small subunit: leuD (azo1040).
Step 3: 2-Methylmaleate => D-erythro-3-Methylmalate. 2-Methylmaleate + H2O <=> D-erythro-3-Methylmalate (R03898, EC 4.2.1.35). Catalysed by 3-isopropylmalate/(R)-2-methylmalate dehydratase large subunit: leuC; 3-isopropylmalate/(R)-2-methylmalate dehydratase small subunit: leuD.
Step 4: D-erythro-3-Methylmalate => 2-Oxobutanoate. 2-Oxobutanoate + CO2 + NADH + H+ <=> D-erythro-3-Methylmalate + NAD+ (R00994, EC 1.1.1.85). Catalysed by 3-isopropylmalate dehydrogenase: leuB (azo1041).

[Formaldehyde assimilation, ribulose monophosphate pathway (module M00345, partly present)]
Step 1: D-Ribulose 5-phosphate + Formaldehyde <=> D-arabino-Hex-3-ulose 6-phosphate. Reaction R05338. No gene is listed for this step.
Step 2: D-arabino-Hex-3-ulose 6-phosphate <=> D-Fructose 6-phosphate. Reaction R05339. No gene is listed for this step.
Step 3: D-Fructose 6-phosphate <=> D-Fructose 1,6-bisphosphate. ATP + D-Fructose 6-phosphate <=> ADP + D-Fructose 1,6-bisphosphate (R00756, EC 2.7.1.11). Catalysed by ATP-dependent phosphofructokinase / diphosphate-dependent phosphofructokinase: pfkA (azo1474).
Step 4: D-Fructose 1,6-bisphosphate <=> D-Glyceraldehyde 3-phosphate. D-Fructose 1,6-bisphosphate <=> Glycerone phosphate + D-Glyceraldehyde 3-phosphate (R01068, EC 4.1.2.13). Catalysed by fructose-bisphosphate aldolase, class II: fba (azo2843).

[Further reactions]
L-Threonine => 2-Oxobutanoate. L-Threonine <=> 2-Oxobutanoate + Ammonia (R00996, EC 4.3.1.19). Catalysed by threonine dehydratase: ilvA (azo0500).
L-Methionine => S-Adenosyl-L-methionine. Orthophosphate + Diphosphate + S-Adenosyl-L-methionine <=> ATP + L-Methionine + H2O (R00177, EC 2.5.1.6). Catalysed by S-adenosylmethionine synthetase: metK (azo0589).
Prephenate => L-Arogenate. Oxaloacetate + L-Arogenate <=> L-Aspartate + Prephenate (R01731, EC 2.6.1.57). Catalysed by aromatic-amino-acid transaminase: tyrB.
L-Arogenate => L-Phenylalanine. L-Arogenate <=> L-Phenylalanine + H2O + CO2 (R00691, EC 4.2.1.51). Catalysed by chorismate mutase / prephenate dehydratase: pheA.
D-Ribose 5-phosphate => 5-Phospho-alpha-D-ribose 1-diphosphate. ATP + D-Ribose 5-phosphate <=> AMP + 5-Phospho-alpha-D-ribose 1-diphosphate (R01049, EC 2.7.6.1). Catalysed by ribose-phosphate pyrophosphokinase: prsA (azo0755).
3-Methyl-2-oxobutanoic acid => alpha-Isopropylmalate. alpha-Isopropylmalate + CoA <=> Acetyl-CoA + 3-Methyl-2-oxobutanoic acid + H2O (R01213, EC 2.3.3.13). Catalysed by 2-isopropylmalate synthase: leuA1 (azo3162), leuA2 (azo3523).
alpha-Isopropylmalate => (2R,3S)-3-Isopropylmalate. (2R,3S)-3-Isopropylmalate <=> alpha-Isopropylmalate (R10170, EC 4.2.1.33). Catalysed by 3-isopropylmalate/(R)-2-methylmalate dehydratase large subunit: leuC; 3-isopropylmalate/(R)-2-methylmalate dehydratase small subunit: leuD.
(2R,3S)-3-Isopropylmalate => 4-Methyl-2-oxopentanoate. (2R,3S)-3-Isopropylmalate + NAD+ <=> 4-Methyl-2-oxopentanoate + CO2 + NADH + H+ (R10052, EC 1.1.1.85). Catalysed by 3-isopropylmalate dehydrogenase: leuB.
L-Aspartate => L-Asparagine. ATP + L-Aspartate + L-Glutamine + H2O <=> AMP + Diphosphate + L-Asparagine + L-Glutamate (R00578, EC 6.3.5.4). Catalysed by asparagine synthase (glutamine-hydrolysing): asn (azo3247), asnB1 (azo3271), asnB2 (azo3273).
L-Glutamate => L-Glutamine. ATP + L-Glutamate + Ammonia <=> ADP + Orthophosphate + L-Glutamine (R00253, EC 6.3.1.2). Catalysed by glutamine synthetase: glnT (azo3010).
L-Glutamine => L-Glutamate. 2 L-Glutamate + NADP+ <=> L-Glutamine + 2-Oxoglutarate + NADPH + H+ (R00114, EC 1.4.1.13). Catalysed by glutamate synthase (NADPH) large chain: gltB (azo3642); glutamate synthase (NADPH) small chain: gltD (azo3641).
Glycine <=> L-Serine. 5,10-Methylenetetrahydrofolate + Glycine + H2O <=> Tetrahydrofolate + L-Serine (R00945, EC 2.1.2.1). Catalysed by glycine hydroxymethyltransferase: glyA (azo2801).
L-Serine => Pyruvate. L-Serine <=> Pyruvate + Ammonia (R00220, EC 4.3.1.19). Catalysed by threonine dehydratase: ilvA.
2-Oxoglutarate <=> L-Glutamate. L-Alanine + 2-Oxoglutarate <=> Pyruvate + L-Glutamate (R00258, EC 2.6.1.2). Catalysed by alanine-synthesizing transaminase: yfbQ (azo2082).
(S)-1-Pyrroline-5-carboxylate => L-Proline. L-Proline + NAD+ <=> (S)-1-Pyrroline-5-carboxylate + NADH + H+ (R01248, EC 1.5.1.2). Catalysed by pyrroline-5-carboxylate reductase: proC.
O-Phospho-L-serine => L-Cysteine. O-Phospho-L-serine + Hydrogen sulfide <=> L-Cysteine + Orthophosphate (R07274, EC 2.5.1.47). Catalysed by cysteine synthase: cysK.
O-Acetyl-L-serine => S-Sulfo-L-cysteine. O-Acetyl-L-serine + Thiosulfate <=> S-Sulfo-L-cysteine + Acetate (R03132, EC 2.5.1.144). Catalysed by S-sulfo-L-cysteine synthase (O-acetyl-L-serine-dependent): cysM (azo1077).
L-Histidinol => L-Histidine. L-Histidinol + 2 NAD+ + H2O <=> L-Histidine + 2 NADH + 2 H+ (R01158, EC 1.1.1.23). Catalysed by histidinol dehydrogenase: hisD.
L-Leucine <=> 4-Methyl-2-oxopentanoate. L-Leucine + 2-Oxoglutarate <=> 4-Methyl-2-oxopentanoate + L-Glutamate (R01090, EC 2.6.1.42). Catalysed by branched-chain amino acid aminotransferase: ilvE1, ilvE2.

[Modules complete in this genome]
Valine/isoleucine biosynthesis, pyruvate => valine / 2-oxobutanoate => isoleucine (M00019)
Serine biosynthesis, glycerate-3P => serine (M00020)
Cysteine biosynthesis, serine => cysteine (M00021)
Shikimate pathway, phosphoenolpyruvate + erythrose-4P => chorismate (M00022)
Tryptophan biosynthesis, chorismate => tryptophan (M00023)
Phenylalanine biosynthesis, chorismate => phenylpyruvate => phenylalanine (M00024)
Tyrosine biosynthesis, chorismate => HPP => tyrosine (M00025)
Histidine biosynthesis, PRPP => histidine (M00026)
Ornithine biosynthesis, glutamate => ornithine (M00028)
Citrate cycle, first carbon oxidation, oxaloacetate => 2-oxoglutarate (M00010)
Glycolysis, core module involving three-carbon compounds (M00002)
PRPP biosynthesis, ribose-5P => PRPP (M00005)
Pentose phosphate pathway, non-oxidative phase, fructose-6P => ribose-5P (M00007)
Proline biosynthesis, glutamate => proline (M00015)
Lysine biosynthesis, succinyl-DAP pathway, aspartate => lysine (M00016)
Threonine biosynthesis, aspartate => homoserine => threonine (M00018)
Isoleucine biosynthesis, threonine => 2-oxobutanoate => isoleucine (M00570)
Leucine biosynthesis, 2-oxoisovalerate => 2-oxoisocaproate (M00432)
Arginine biosynthesis, ornithine => arginine (M00844)
